RBC-GEM (akey7/blood-storage-in-silico): Linoleate metabolism
Organism: an organism or community that the file does not name
12 reactions and 5 genes.

reaction | equation | compartment | EC | gene rule | PMID
Cytochromes P450:NADPH monooxygenase (linoleate, 12(13)-EpOME forming) | (9Z,12Z)-octadecadienoate (FA.18:2(9Z,12Z)) + H+ + NADPH + O2 → 12(13)-EpOME (FA 18:1;O) + H2O + NADP+ | cytosol | 1.14.14.1 | - | -
Epoxide hydrolase (12(13)-EpOME) | 12(13)-EpOME (FA 18:1;O) + H2O → 12(13)-DiHOME (FA 18:1;O2) | cytosol | 3.3.2.9, 3.3.2.10 | HYEP or HYES | -
Cytochromes P450:NADPH monooxygenase (linoleate, 9(10)-EpOME forming) | (9Z,12Z)-octadecadienoate (FA.18:2(9Z,12Z)) + H+ + NADPH + O2 → 9(10)-EpOME (FA 18:1;O) + H2O + NADP+ | cytosol | 1.14.14.1 | - | -
Epoxide hydrolase (9(10)-EpOME) | 9(10)-EpOME (FA 18:1;O) + H2O → 9(10)-DiHOME (FA 18:1;O2) | cytosol | 3.3.2.9, 3.3.2.10 | HYEP or HYES | -
Initiation of linoleate radical via hydroxyl radical | (9Z,12Z)-octadecadienoate (FA.18:2(9Z,12Z)) + Hydroxyl radical → (9Z,12Z)-octadecadienoate (FA.18:2(9Z,12Z)) radical + H2O | cytosol | - | - | -
Propogation of linoleate radical to peroxyl radical | (9Z,12Z)-octadecadienoate (FA.18:2(9Z,12Z)) radical + O2 → (9Z,12Z)-octadecadienoate (FA.18:2(9Z,12Z)) peroxyl radical | cytosol | - | - | -
Termination of linoleate peroxyl radical via alpha-tocopherol radical (13-HPODE forming) | (9Z,12Z)-octadecadienoate (FA.18:2(9Z,12Z)) peroxyl radical + Alpha-tocopheroxyl radical + H2O → Alpha-tocopherol quinone + 13-HPODE (FA 18:2;O2) | cytosol | - | - | -
Glutathione:13-HPODE oxidoreductase | 2 Reduced glutathione + 13-HPODE (FA 18:2;O2) → Oxidized glutathione + H2O + 13-HODE (FA 18:2;O) | cytosol | - | PRDX6 or GPX1 or GPX4 | -
Termination of linoleate peroxyl radical via alpha-tocopherol (13-HPODE forming) | (9Z,12Z)-octadecadienoate (FA.18:2(9Z,12Z)) peroxyl radical + Alpha-tocopherol → Alpha-tocopheroxyl radical + 13-HPODE (FA 18:2;O2) | cytosol | - | - | -
Termination of linoleate peroxyl radical via alpha-tocopherol radical (9-HPODE forming) | (9Z,12Z)-octadecadienoate (FA.18:2(9Z,12Z)) peroxyl radical + Alpha-tocopheroxyl radical + H2O → Alpha-tocopherol quinone + 9-HPODE (FA 18:2;O2) | cytosol | - | - | -
Glutathione:9-HPODE oxidoreductase | 2 Reduced glutathione + 9-HPODE (FA 18:2;O2) → Oxidized glutathione + H2O + 9-HODE (FA 18:2;O) | cytosol | - | PRDX6 or GPX1 or GPX4 | -
Termination of linoleate peroxyl radical via alpha-tocopherol (9-HPODE forming) | (9Z,12Z)-octadecadienoate (FA.18:2(9Z,12Z)) peroxyl radical + Alpha-tocopherol → Alpha-tocopheroxyl radical + 9-HPODE (FA 18:2;O2) | cytosol | - | - | -